One subsystem of Clostridium difficile 630 (csbl/Jenior_CdifficileGENRE_2021), a genome-scale metabolic model of Clostridioides difficile 630: 3 reactions and 4 genes.
The model file names no subsystems; reactions are grouped by the subsystem or pathway that their identifiers have in BiGG, VMH, KEGG or MetaCyc, so a group may be only a fragment of its pathway.

- H2O + NADP + Lysopine <=> NADPH + Pyruvate + L-Lysine + H+ in the cytosol. N2-(D-1-carboxylethyl)-L-lysine:NADP+ oxidoreductase (L-lysine-forming) (EC 1.5.1.16), encoded by 272563.8.peg.1567 or 272563.8.peg.3434.
- L-Lysine + H+ => CO2 + Cadaverine in the cytosol. L-lysine carboxy-lyase (cadaverine-forming) (EC 4.1.1.18), encoded by 272563.8.peg.927.
- NADPH + H+ + Crotonyl-CoA => NADP + Butyryl-CoA in the cytosol. Butyryl-CoA dehydrgenase (EC 1.3.1.38, 1.3.1.86), encoded by 272563.120.peg.1094.

Subsystem: Lysine degradation